Tyrosine metabolism in Salmonella paratyphi B (strain ATCC BAA-1250 / SPB7)
Subsystem of Path2Models BMID000000142156, a genome-scale metabolic model of Salmonella paratyphi B (strain ATCC BAA-1250 / SPB7). It holds 21 reactions and 25 genes.
The model assigns no subsystems; reactions are grouped by the KEGG pathway of their KEGG reaction, so a group may be only a fragment of its pathway. Arrows are two-way because the pipeline did not curate directions.

1. Succinate-semialdehyde:NADP+ oxidoreductase, EC 1.2.1.16, 1.2.1.79
   2 H(+) + succinate(2-) + NADPH <-> 4-oxobutanoate + H2O + NADP(+)  (intracellular)
   Genes: SPAB_03467 or SPAB_05689 or MetaCyc_GH9O_1777_MONOMER or MetaCyc_GH9O_3459_MONOMER
   KEGG R00714

2. 5-carboxymethyl-2-hydroxymuconic-semialdehyde:NADP+ oxidoreductase, EC 1.1.1.312, 1.2.1.45
   H(+) + H(+) + (3E)-5-oxopent-3-ene-1,2,5-tricarboxylate + NADPH <-> 5-Carboxymethyl-2-hydroxymuconic semialdehyde + H2O + NADP(+)  (intracellular)
   Genes: SPAB_02451
   KEGG R04419

3. 3,4-Dihydroxyphenylacetate:oxygen 2,3-oxidoreductase (decyclizing), EC 1.13.11.15
   H(+) + 5-Carboxymethyl-2-hydroxymuconic semialdehyde <-> dioxygen + (3,4-dihydroxyphenyl)acetate  (intracellular)
   Genes: SPAB_02450
   KEGG R03303

4. 4-hydroxyphenylacetate,NADH:oxygen oxidoreductase (3-hydroxylating), EC 1.14.14.9
   H2O + (3,4-dihydroxyphenyl)acetate + NAD(+) <-> H(+) + NADH(2-) + dioxygen + 4-hydroxyphenylacetate  (intracellular)
   Genes: SPAB_02454 or SPAB_02455
   KEGG R02698

5. Succinate-semialdehyde:NAD+ oxidoreductase, EC 1.2.1.16, 1.2.1.24
   2 H(+) + NADH(2-) + succinate(2-) <-> 4-oxobutanoate + H2O + NAD(+)  (intracellular)
   Genes: SPAB_03467 or SPAB_05689
   KEGG R00713

6. 3,4-dihydroxyphenylethyleneglycol:NAD+ oxidoreductase, EC 1.1.1.1
   3,4-dihydroxyphenylethyleneglycol + NAD(+) <-> H(+) + NADH(2-) + 3,4-dihydroxymandelaldehyde  (intracellular)
   Genes: SPAB_01493 or SPAB_01652 or SPAB_01731 or SPAB_02687 or MetaCyc_GH9O_1491_MONOMER or MetaCyc_GH9O_1728_MONOMER or MetaCyc_GH9O_2684_MONOMER
   KEGG R04880

7. 3-Hydroxyphenylacetate,NADH:oxygen oxidoreductase (3-hydroxylating), EC 1.14.14.9
   H2O + (3,4-dihydroxyphenyl)acetate + NAD(+) <-> H(+) + NADH(2-) + 3-hydroxyphenylacetate + dioxygen  (intracellular)
   Genes: SPAB_02454 or SPAB_02455
   KEGG R03299

8. 5-carboxymethyl-2-hydroxymuconic-semialdehyde:NAD+ oxidoreductase, EC 1.1.1.312, 1.2.1.45, 1.2.1.60
   2 H(+) + NADH(2-) + (3E)-5-oxopent-3-ene-1,2,5-tricarboxylate <-> 5-Carboxymethyl-2-hydroxymuconic semialdehyde + H2O + NAD(+)  (intracellular)
   Genes: SPAB_02451
   KEGG R04418

9. 4-Hydroxyphenylethanol:NAD+ oxidoreductase, EC 1.1.1.1, 1.1.1.90
   H(+) + NADH(2-) + (4-hydroxyphenyl)acetaldehyde <-> 2-(4-hydroxyphenyl)ethanol + NAD(+)  (intracellular)
   Genes: MetaCyc_GH9O_1491_MONOMER or MetaCyc_GH9O_1728_MONOMER or MetaCyc_GH9O_2684_MONOMER
   KEGG R04304

10. Gentisate:oxygen 1,2-oxidoreductase (decyclizing), EC 1.13.11.4
   H(+) + 3-maleylpyruvate <-> dioxygen + 2,5-dihydroxybenzoate  (intracellular)
   Genes: SPAB_00838
   KEGG R02656

11. L-Tyrosine:oxygen oxidoreductase (deaminating), EC 1.4.3.2
   H(+) + H2O + dioxygen + L-tyrosine zwitterion <-> H(+) + NH4(+) + 3-(4-hydroxyphenyl)pyruvate + hydrogen peroxide  (intracellular)
   Genes: SPAB_00960 or SPAB_02515 or SPAB_05233
   KEGG R00729

12. L-tyrosine:2-oxoglutarate aminotransferase, EC 2.6.1.1, 2.6.1.5, 2.6.1.57, 2.6.1.9
   2-oxoglutarate + L-tyrosine zwitterion <-> 3-(4-hydroxyphenyl)pyruvate + L-glutamate  (intracellular)
   Genes: SPAB_02515 or SPAB_00960 or SPAB_05233
   KEGG R00734

13. L-tyrosine:pyruvate aminotransferase, EC 2.6.1.58
   pyruvate + L-tyrosine zwitterion <-> 3-(4-hydroxyphenyl)pyruvate + L-alanine zwitterion  (intracellular)
   Genes: SPAB_00960 or SPAB_02515 or SPAB_05233
   KEGG R09254

14. 4-hydroxy-2-oxo-heptandioate succinate semialdehyde-lyase (pyruvate-forming), EC 4.1.2.-, 4.1.2.n4
   4-oxobutanoate + pyruvate <-> 4-hydroxy-2-ketopimelate  (intracellular)
   Genes: SPAB_02446
   KEGG R01645, R01647

15. R04895, EC 4.2.1.-
   2-oxohept-3-enedioate + H2O <-> 4-hydroxy-2-ketopimelate  (intracellular)
   Genes: SPAB_02447
   KEGG R04895, R06897

16. R04131, EC 4.2.1.-
   H2O + 2-Oxohept-3-enedioate <-> 4-hydroxy-2-ketopimelate  (intracellular)
   Genes: SPAB_02447
   KEGG R04131, R04132

17. 3-Maleylpyruvate cis-trans-isomerase, EC 5.2.1.2, 5.2.1.4
   3-maleylpyruvate <-> 3-fumarylpyruvate  (intracellular)
   Genes: SPAB_00840
   KEGG R03868

18. 3-fumarylpyruvate fumarylhydrolase, EC 3.7.1.-, 3.7.1.20, 3.7.1.5
   H2O + 3-fumarylpyruvate <-> H(+) + pyruvate + fumarate(2-)  (intracellular)
   Genes: SPAB_00839
   KEGG R01085

19. 5-Carboxymethyl-2-hydroxymuconate delta2,delta4-2-oxo,delta3-isomerase, EC 5.3.3.10
   (3E)-5-oxopent-3-ene-1,2,5-tricarboxylate <-> 5-Carboxy-2-oxohept-3-enedioate  (intracellular)
   Genes: SPAB_02449
   KEGG R04379

20. 5-oxopent-3-ene-1,2,5-tricarboxylate carboxy-lyase, EC 4.1.1.68
   H(+) + 5-Carboxy-2-oxohept-3-enedioate <-> CO(2) + 2-oxohept-3-enedioate  (intracellular)
   Genes: SPAB_02452
   KEGG R04380

21. R04134, EC 5.3.3.-
   2-oxohept-3-enedioate <-> 2-Oxohept-3-enedioate  (intracellular)
   Genes: SPAB_02452
   KEGG R04134